One subsystem of KBase model GCF_000015445.1, a genome-scale metabolic model of Bartonella bacilliformis KC583: 29 reactions and 9 genes.
The model file names no subsystems; reactions are grouped by the subsystem or pathway that their identifiers have in BiGG, VMH, KEGG or MetaCyc, so a group may be only a fragment of its pathway.

- ATP + H2CO3 + Holo-[carboxylase] <=> ADP + Phosphate + H+ + Carboxybiotin-carboxyl-carrier protein in the cytosol. biotin-carboxyl-carrier-protein:carbon-dioxide ligase (ADP-forming) (EC 6.3.4.14), encoded by accB and accC.
- NADP + R-3-hydroxypalmitoyl-acyl-carrierprotein- <=> NADPH + 3-oxohexadecanoyl-acp in the cytosol. (3R)-3-Hydroxypalmitoyl-[acyl-carrier-protein]:NADP+ oxidoreductase (EC 1.1.1.100, 2.3.1.85, 2.3.1.86), encoded by fabG.
- NADP + D-3-Hydroxydodecanoyl-[acp] <=> NADPH + 3-oxododecanoyl-acp in the cytosol. (3R)-3-Hydroxydodecanoyl-[acyl-carrier-protein]:NADP+ oxidoreductase (EC 1.1.1.100, 2.3.1.85, 2.3.1.86), encoded by fabG.
- NADH + 2 H+ + But-2-enoyl-[acyl-carrier protein] => NAD + Butyryl-ACP in the cytosol. Butyryl-[acyl-carrier protein]:malonyl-CoA C-acyltransferase(decarboxylating, oxoacyl- and enoyl-reducing) (EC 1.3.1.9, 2.3.1.86), encoded by fabI and fabI.
- Butyryl-ACP + Malonyl-acyl-carrierprotein- => CO2 + 3-Oxohexanoyl-[acp] + ACP in the cytosol. butyryl-[acyl-carrier protein]:malonyl-[acyl-carrier-protein] C-acyltransferase (decarboxylating) (EC 2.3.1.179, 2.3.1.180, 2.3.1.41), encoded by (BARBAKC583_RS03085 and fabF and BARBAKC583_RS02985) or fabB.
- NADP + D-3-Hydroxyhexanoyl-[acp] <=> NADPH + 3-Oxohexanoyl-[acp] in the cytosol. (3R)-3-Hydroxyhexanoyl-[acyl-carrier-protein]:NADP+ oxidoreductase (EC 1.1.1.100, 2.3.1.85, 2.3.1.86), encoded by fabG.
- CoA + H+ + hexadecanoyl-acp <=> Palmitoyl-CoA + ACP in the cytosol. [Acyl-carrier-protein] acetyltransferase, encoded by fabD.
- H+ + Malonyl-CoA + ACP <=> CoA + Malonyl-acyl-carrierprotein- in the cytosol. Malonyl-CoA:[acyl-carrier-protein] S-malonyltransferase (EC 2.3.1.39, 2.3.1.85, 2.3.1.86), encoded by fabD.
- H+ + Hexanoyl-ACP + Malonyl-acyl-carrierprotein- => CO2 + 3-oxooctanoyl-acp + ACP in the cytosol. hexanoyl-[acyl-carrier protein]:malonyl-[acyl-carrier-protein] C-acyltransferase (decarboxylating) (EC 2.3.1.179, 2.3.1.180, 2.3.1.41), encoded by (BARBAKC583_RS03085 and fabF and BARBAKC583_RS02985) or fabB.
- NADP + (R)-3-Hydroxyoctanoyl-[acyl-carrier protein] <=> NADPH + H+ + 3-oxooctanoyl-acp in the cytosol. (3R)-3-Hydroxyoctanoyl-[acyl-carrier-protein]:NADP+ oxidoreductase (EC 1.1.1.100, 2.3.1.85, 2.3.1.86), encoded by fabG.
- Acetyl-CoA + ACP <=> CoA + Acetyl-ACP in the cytosol. acetyl-CoA:[acyl-carrier-protein] S-acetyltransferase (EC 2.3.1.179, 2.3.1.180, 2.3.1.38), encoded by BARBAKC583_RS03085 and fabF and BARBAKC583_RS02985.
- Malonyl-acyl-carrierprotein- + Acetyl-ACP => CO2 + Acetoacetyl-ACP + ACP in the cytosol. Acyl-[acyl-carrier-protein]:malonyl-[acyl-carrier-protein] C-acyltransferase (decarboxylating) (EC 2.3.1.179, 2.3.1.180, 2.3.1.41), encoded by (BARBAKC583_RS03085 and fabF and BARBAKC583_RS02985) or fabB.
- NADP + (R)-3-Hydroxybutanoyl-[acyl-carrier protein] <=> NADPH + Acetoacetyl-ACP in the cytosol. (3R)-3-Hydroxybutanoyl-[acyl-carrier protein]:NADP+ oxidoreductase (EC 1.1.1.100, 2.3.1.85, 2.3.1.86), encoded by fabG.
- 6 NADPH + 6 H+ + 3 Malonyl-acyl-carrierprotein- + Acetyl-ACP => 3 H2O + 6 NADP + 3 CO2 + Octanoyl-ACP + 3 ACP in the cytosol. fatty acyl-ACP synthase (n-C8:0ACP), mitochondrial, lumped reaction, no gene assigned.
- Octanoyl-ACP + Malonyl-acyl-carrierprotein- => CO2 + 3-oxodecanoyl-acp + ACP in the cytosol. Octanoyl-[acyl-carrier protein]:malonyl-[acyl-carrier-protein] C-acyltransferase (decarboxylating) (EC 2.3.1.179, 2.3.1.180, 2.3.1.41), encoded by (BARBAKC583_RS03085 and fabF and BARBAKC583_RS02985) or fabB.
- NADP + (R)-3-Hydroxydecanoyl-[acyl-carrier protein] <=> NADPH + H+ + 3-oxodecanoyl-acp in the cytosol. (3R)-3-Hydroxydecanoyl-[acyl-carrier-protein]:NADP+ oxidoreductase (EC 1.1.1.100, 2.3.1.85, 2.3.1.86), encoded by fabG.
- Decanoyl-ACP + Malonyl-acyl-carrierprotein- => CO2 + 3-oxododecanoyl-acp + ACP in the cytosol. Decanoyl-[acyl-carrier protein]:malonyl-[acyl-carrier-protein] C-acyltransferase (decarboxylating) (EC 2.3.1.179, 2.3.1.180, 2.3.1.41), encoded by (BARBAKC583_RS03085 and fabF and BARBAKC583_RS02985) or fabB.
- Dodecanoyl-ACP + Malonyl-acyl-carrierprotein- => CO2 + 3-oxotetradecanoyl-acp + ACP in the cytosol. dodecanoyl-[acyl-carrier-protein]:malonyl-[acyl-carrier-protein] C-acyltransferase (decarboxylating) (EC 2.3.1.179, 2.3.1.180, 2.3.1.41), encoded by (BARBAKC583_RS03085 and fabF and BARBAKC583_RS02985) or fabB.
- NADP + HMA <=> NADPH + 3-oxotetradecanoyl-acp in the cytosol. (3R)-3-Hydroxytetradecanoyl-[acyl-carrier-protein]:NADP+ oxidoreductase (EC 1.1.1.100, 2.3.1.85, 2.3.1.86), encoded by fabG.
- Myristoyl-ACP + Malonyl-acyl-carrierprotein- => CO2 + 3-oxohexadecanoyl-acp + ACP in the cytosol. Tetradecanoyl-[acyl-carrier protein]:malonyl-[acyl-carrier-protein] C-acyltransferase (decarboxylating) (EC 2.3.1.179, 2.3.1.180, 2.3.1.41), encoded by (BARBAKC583_RS03085 and fabF and BARBAKC583_RS02985) or fabB.
- NADH + H+ + (2E)-Octadecenoyl-[acp] <=> NAD + Stearoyl-[acyl-carrier protein] in the cytosol. rxn07579 (EC 1.3.1.-, 1.3.1.9), encoded by fabI and fabI.
- NADH + H+ + (2E)-Octenoyl-[acp] => NAD + Octanoyl-ACP in the cytosol. Octanoyl-[acyl-carrier protein]:malonyl-CoA C-acyltransferase(decarboxylating, oxoacyl- and enoyl-reducing) (EC 1.3.1.9, 2.3.1.86), encoded by fabI and fabI.
- NADH + H+ + (2E)-Hexadecenoyl-[acp] => NAD + hexadecanoyl-acp in the cytosol. Hexadecanoyl-[acyl-carrier protein]:malonyl-CoA C-acyltransferase(decarboxylating, oxoacyl- and enoyl-reducing) (EC 1.3.1.9, 2.3.1.86), encoded by fabI and fabI.
- NADH + 2 H+ + (2E)-Tetradecenoyl-[acp] => NAD + Myristoyl-ACP in the cytosol. Tetradecanoyl-[acyl-carrier protein]:malonyl-CoA C-acyltransferase(decarboxylating, oxoacyl- and enoyl-reducing) (EC 1.3.1.9, 2.3.1.86), encoded by fabI and fabI.
- NADH + H+ + (2E)-Hexenoyl-[acp] => NAD + Hexanoyl-ACP in the cytosol. Hexanoyl-[acyl-carrier protein]:malonyl-CoA C-acyltransferase(decarboxylating, oxoacyl- and enoyl-reducing) (EC 1.3.1.9, 2.3.1.86), encoded by fabI and fabI.
- (R)-3-Hydroxydecanoyl-[acyl-carrier protein] => H2O + H+ + (2E)-Decenoyl-[acp] in the cytosol. (3R)-3-Hydroxybutanoyl-[acyl-carrier-protein] hydro-lyase (EC 2.3.1.85, 2.3.1.86, 4.2.1.58), no gene assigned.
- NADH + 2 H+ + (2E)-Decenoyl-[acp] => NAD + Decanoyl-ACP in the cytosol. Decanoyl-[acyl-carrier protein]:malonyl-CoA C-acyltransferase(decarboxylating, oxoacyl- and enoyl-reducing) (EC 1.3.1.9, 2.3.1.86), encoded by fabI and fabI.
- D-3-Hydroxydodecanoyl-[acp] => H2O + (2E)-Dodecenoyl-[acp] in the cytosol. (3R)-3-Hydroxybutanoyl-[acyl-carrier-protein] hydro-lyase (EC 2.3.1.85, 2.3.1.86, 4.2.1.58), no gene assigned.
- NADH + 2 H+ + (2E)-Dodecenoyl-[acp] => NAD + Dodecanoyl-ACP in the cytosol. Dodecanoyl-[acyl-carrier protein]:malonyl-CoA C-acyltransferase(decarboxylating, oxoacyl- and enoyl-reducing) (EC 1.3.1.9, 2.3.1.86), encoded by fabI and fabI.

Genes: BARBAKC583_RS03085, fabF, BARBAKC583_RS02985, fabB, accB, accC, fabI, fabD, fabG

Subsystem: Fatty acid biosynthesis